AGORA2 Escherichia coli KTE232: Ascorbate and aldarate metabolism
Organism: Escherichia coli KTE232
8 reactions and 11 genes.

reaction | equation | compartment | EC | gene rule | PMID
2-Dehydro-3-deoxy-L-arabinonate hydro-lyase | 2-Dehydro-3-deoxy-L-pentonate => 2,5-Dioxopentanoate + H2O | cytosol | 4.2.1.43 | WGQ_RS11315 or WP_000048176.1 | -
L-ascorbate 6-phosphate lactonase | L-ascorbate-6-phosphate + H2O => 3-keto-L-gulonate-6-phosphate + H+ | cytosol | 3.1.1.- | WGQ_RS00825 | -
galactarate dehydratase | D-Galactarate => 5-Dehydro-4-deoxy-D-glucarate + H2O | cytosol | 4.2.1.42 | (WGQ_RS06175 or WP_001273753.1) or (WP_001226602.1 or WGQ_RS03010) | -
5-dehydro-4-deoxyglucarate aldolase | 5-Dehydro-4-deoxy-D-glucarate => 2-Hydroxy-3-oxopropanoate + Pyruvate | cytosol | 4.1.2.20 | WGQ_RS06185 | -
2-dehydro-3-deoxyglucarate aldolase (EC 4.1.2.20) | 2-Hydroxy-3-oxopropanoate + Pyruvate <=> 2-Dehydro-3-deoxy-D-glucarate | cytosol | 4.1.2.20 | WGQ_RS06185 | -
glucarate dehydratase | D-glucarate(2-) => 5-Dehydro-4-deoxy-D-glucarate + H2O | cytosol | 4.2.1.40 | WGQ_RS07915 or WP_000098255.1 | -
D-glucarate hydro-lyase | D-glucarate(2-) => 2-Dehydro-3-deoxy-D-glucarate + H2O | cytosol | 4.2.1.40 | WGQ_RS07915 or WP_000098255.1 | -
L-Gulono-1,4-lactone lactonohydrolase | L-gulono-1,4-lactone + H2O <=> L-gulonate + H+ | cytosol | - | WP_000635545.1 | -